Shigella_flexneri_2a_str._2457T_SEED_model (yw595/SEED): Serine Biosynthesis
Organism: Shigella flexneri 2a str. 2457T
3 reactions and 3 genes.

reaction | equation | compartment | EC | gene rule | PMID
3-Phospho-D-glycerate:NAD+ 2-oxidoreductase | NAD + 3-Phosphoglycerate <=> NADH + H+ + 3-Phosphonooxypyruvate | cytosol | 1.1.1.95 | peg.2652 | -
3-Phosphoserine:2-oxoglutarate aminotransferase | 2-Oxoglutarate + phosphoserine <=> L-Glutamate + 3-Phosphonooxypyruvate | cytosol | 2.6.1.52 | peg.870 | -
L-O-Phosphoserine phosphohydrolase | H2O + phosphoserine => Phosphate + L-Serine + H+ | cytosol | 3.1.3.3 | peg.4054 | -